D-Arginine and D-ornithine metabolism in Tissierella praeacuta
Subsystem of 43131.3 (emmamglass/ProbioticsAndWomensHealth), a genome-scale metabolic model of Tissierella praeacuta. It holds 4 reactions and 5 genes.
The model file names no subsystems; reactions are grouped by the subsystem or pathway that their identifiers have in BiGG, VMH, KEGG or MetaCyc, so a group may be only a fragment of its pathway.
Gene identifiers with a prefix, such as mpz:Marpi_1370, appear to be sequence matches in KEGG and can belong to other species.

1. Ornithine Racemase, EC 5.1.1.10, 5.1.1.12, 5.1.1.9
   Ornithine ⇌ D-Ornithine  (cytosol)
   Genes: mpz:Marpi_1370 or cazo:G3A45_03815

2. D-Ornithine 4,5-aminomutase, EC 5.4.3.5
   D-Ornithine ⇌ 2,4-Diaminopentanoate  (cytosol)
   Genes: spoa:EQM13_10950 or cazo:G3A45_03825

3. D-Threo-2,4-Diaminopentanoate:Nadp+ Oxidoreductase(Deaminating), EC 1.4.1.12
   2,4-Diaminopentanoate + H2O + NADP ⇌ 2-Amino-4-oxopentanoate + NADPH + NH3 + H+  (cytosol)
   Genes: spoa:EQM13_10965

4. D-threo-2,4-diaminopentanoate:NAD+ oxidoreductase (deaminating), EC 1.4.1.12
   H2O + NAD + 2,4-Diaminopentanoate ⇌ NADH + NH3 + H+ + 2-Amino-4-oxopentanoate  (cytosol)
   Genes: spoa:EQM13_10965